AGORA2 Bdellovibrio bacteriovorus W: Lysine metabolism
Organism: Bdellovibrio bacteriovorus W
5 reactions and 4 genes.

1. diaminopimelate epimerase (DAPE), EC 5.1.1.7
   LL-2,6-Diaminoheptanedioate <-> meso-2,6-Diaminoheptanedioate  (cytosol)
   Genes: BDW_RS00190

2. L-2-Amino-6-oxopimelate conversion to 2,3,4,5-Tetrahydrodipicolinate (spontaneous) (L2A6ODs)
   L-2-Amino-6-oxopimelate -> H2O + H+ + 2,3,4,5-Tetrahydrodipicolinate  (cytosol)

3. tetrahydrodipicolinate succinylase (THDPS), EC 2.3.1.117
   H2O + Succinyl-CoA + 2,3,4,5-Tetrahydrodipicolinate -> CoA + N-Succinyl-2-L-amino-6-oxoheptanedioate  (cytosol)
   Genes: BDW_RS06500

4. succinyldiaminopimelate transaminase (SDPTA), EC 2.6.1.17
   2-Oxoglutarate + N-Succinyl-LL-2,6-diaminoheptanedioate <-> L-glutamate + N-Succinyl-2-L-amino-6-oxoheptanedioate  (cytosol)
   Genes: BDW_RS00540

5. Lysine 2,3-aminomutase (EC 5.4.3.2) (LYSAM)
   L-lysine <-> (3S)-3,6-Diaminohexanoate  (cytosol)
   Genes: BDW_RS12170

Genes: BDW_RS00190, BDW_RS12170, BDW_RS00540, BDW_RS06500